EMBL GEMs Peptostreptococcus anaerobius VPI 4330 DSM 2949: Glycine and Serine Metabolism
Organism: Peptostreptococcus anaerobius VPI 4330 DSM 2949
6 reactions and 7 genes.
The model file names no subsystems; reactions are grouped by the subsystem or pathway that their identifiers have in BiGG, VMH, KEGG or MetaCyc, so a group may be only a fragment of its pathway.

reaction | equation | compartment | EC | gene rule | PMID
D-serine dehydrogenase | NADP+ + D-Serine <-> 2-Aminomalonate semialdehyde + H+ + NADPH | cytosol | - | WP_002846617.1 | -
L-serine dehydrogenase | NADP+ + L-Serine <-> 2-Aminomalonate semialdehyde + H+ + NADPH | cytosol | 1.1.1.276 | WP_002846617.1 | -
Phosphoglycerate dehydrogenase | 3-Phospho-D-glycerate + NAD+ -> 3-Phosphohydroxypyruvate + H+ + NADH | cytosol | 1.1.1.95 | WP_002843937.1 or WP_002846012.1 or WP_026333362.1 | -
Phosphoserine transaminase | 3-Phosphohydroxypyruvate + L-Glutamate -> 2-Oxoglutarate + O-Phospho-L-serine | cytosol | 2.6.1.52 | - | -
Phosphoserine phosphatase (L-serine) | H2O + O-Phospho-L-serine -> Phosphate + L-Serine | cytosol | 3.1.3.3 | WP_002845032.1 | -
L-serine deaminase | L-Serine -> Ammonium + Pyruvate | cytosol | 4.3.1.19 | WP_002843127.1 or WP_002846683.1 | -